Nucleotide metabolism - Lysinibacillus pakistanensis
KEGG pathway lpak01232
Organism: Lysinibacillus pakistanensis (Prokaryotes > Bacteria > Bacilli > Lysinibacillus)
Derived from the reference map by orthology, which does not show that the pathway is active here.
Class: Pathway map

[Deoxyribonucleotide biosynthesis, ADP/GDP/CDP/UDP => dATP/dGTP/dCTP/dUTP (module M00053, complete in this genome)]
(1) ADP => dADP. dADP + Thioredoxin disulfide + H2O <=> Thioredoxin + ADP (R02017, EC 1.17.4.1). Catalysed by ribonucleoside-diphosphate reductase alpha chain: nrdE (GDS87_06945), GDS87_15455, GDS87_15465; ribonucleoside-diphosphate reductase beta chain: nrdF (GDS87_06950).
(2) dADP <=> dATP. ATP + dADP <=> ADP + dATP (R01137, EC 2.7.4.6). Catalysed by nucleoside-diphosphate kinase: GDS87_07480.
(3) New starting compound: GDP => dGDP. dGDP + Thioredoxin disulfide + H2O <=> GDP + Thioredoxin (R02019, EC 1.17.4.1). Catalysed by ribonucleoside-diphosphate reductase alpha chain: nrdE, GDS87_15455, GDS87_15465; ribonucleoside-diphosphate reductase beta chain: nrdF.
(4) dGDP <=> dGTP. ATP + dGDP <=> ADP + dGTP (R01857, EC 2.7.4.6). Catalysed by nucleoside-diphosphate kinase: GDS87_07480.
(5) New starting compound: CDP => dCDP. dCDP + Thioredoxin disulfide + H2O <=> Thioredoxin + CDP (R02024, EC 1.17.4.1). Catalysed by ribonucleoside-diphosphate reductase alpha chain: nrdE, GDS87_15455, GDS87_15465; ribonucleoside-diphosphate reductase beta chain: nrdF.
(6) dCDP <=> dCTP. ATP + dCDP <=> ADP + dCTP (R02326, EC 2.7.4.6). Catalysed by nucleoside-diphosphate kinase: GDS87_07480.
(7) New starting compound: UDP <=> dUDP. dUDP + Thioredoxin disulfide + H2O <=> Thioredoxin + UDP (R02018, EC 1.17.4.1). Catalysed by ribonucleoside-diphosphate reductase alpha chain: nrdE, GDS87_15455, GDS87_15465; ribonucleoside-diphosphate reductase beta chain: nrdF.
(8) dUDP <=> dUTP. ATP + dUDP <=> ADP + dUTP (R02331, EC 2.7.4.6). Catalysed by nucleoside-diphosphate kinase: GDS87_07480.

[Pyrimidine deoxyribonucleotide biosynthesis, UDP => dTTP (module M00938, complete in this genome)]
(1) UDP <=> dUDP. Reaction R02018 (nrdE, GDS87_15455, GDS87_15465, nrdF), as in step 7 of module M00053.
(2) dUDP <=> dUTP. Reaction R02331 (GDS87_07480), as in step 8 of module M00053.
(3) dUTP => dUMP. dUTP + H2O <=> dUMP + Diphosphate (R02100, EC 3.6.1.23). Catalysed by dUTP diphosphatase: GDS87_06955.
(4) dUMP => dTMP. dUMP + 5,10-Methylenetetrahydrofolate <=> Dihydrofolate + dTMP (R02101, EC 2.1.1.45). Catalysed by thymidylate synthase: GDS87_11355.
(5) dTMP => dTDP. ATP + dTMP <=> ADP + dTDP (R02094, EC 2.7.4.9). Catalysed by dTMP kinase: GDS87_00280.
(6) dTDP <=> dTTP. ATP + dTDP <=> ADP + dTTP (R02093, EC 2.7.4.6). Catalysed by nucleoside-diphosphate kinase: GDS87_07480.

[Guanine ribonucleotide biosynthesis, IMP => GDP,GTP (module M00050, complete in this genome)]
(1) IMP => Xanthosine 5'-phosphate. IMP + NAD+ + H2O <=> Xanthosine 5'-phosphate + NADH + H+ (R01130, EC 1.1.1.205). Catalysed by IMP dehydrogenase: guaB (GDS87_00095).
(2) Xanthosine 5'-phosphate => GMP. ATP + Xanthosine 5'-phosphate + Ammonia <=> AMP + Diphosphate + GMP (R01230, EC 6.3.5.2). Catalysed by GMP synthase (glutamine-hydrolysing): guaA (GDS87_21360). Alternatively: ATP + Xanthosine 5'-phosphate + L-Glutamine + H2O <=> AMP + Diphosphate + GMP + L-Glutamate (R01231, EC 6.3.5.2). Catalysed by GMP synthase (glutamine-hydrolysing): guaA.
(3) GMP <=> GDP. ATP + GMP <=> ADP + GDP (R00332, EC 2.7.4.8). Catalysed by guanylate kinase: GDS87_05035.
(4) GDP <=> GTP. ATP + GDP <=> ADP + GTP (R00330, EC 2.7.4.6). Catalysed by nucleoside-diphosphate kinase: GDS87_07480.

[Pyrimidine ribonucleotide biosynthesis, UMP => UDP/UTP,CDP/CTP (module M00052, complete in this genome)]
(1) UMP <=> UDP. ATP + UMP <=> ADP + UDP (R00158, EC 2.7.4.22). Catalysed by uridylate kinase: GDS87_05505.
(2) UDP <=> UTP. ATP + UDP <=> ADP + UTP (R00156, EC 2.7.4.6). Catalysed by nucleoside-diphosphate kinase: GDS87_07480.
(3) UTP => CTP. ATP + UTP + Ammonia <=> ADP + Orthophosphate + CTP (R00571, EC 6.3.4.2). Catalysed by CTP synthase: GDS87_02780. Alternatively: ATP + UTP + L-Glutamine + H2O <=> ADP + Orthophosphate + CTP + L-Glutamate (R00573, EC 6.3.4.2). Catalysed by CTP synthase: GDS87_02780.
(4) CTP <=> CDP. ATP + CDP <=> ADP + CTP (R00570, EC 2.7.4.6). Catalysed by nucleoside-diphosphate kinase: GDS87_07480.

[Adenine ribonucleotide biosynthesis, IMP => ADP,ATP (module M00049, complete in this genome)]
(1) IMP => N6-(1,2-Dicarboxyethyl)-AMP. GTP + IMP + L-Aspartate <=> GDP + Orthophosphate + N6-(1,2-Dicarboxyethyl)-AMP (R01135, EC 6.3.4.4). Catalysed by adenylosuccinate synthase: GDS87_24200.
(2) N6-(1,2-Dicarboxyethyl)-AMP => AMP. N6-(1,2-Dicarboxyethyl)-AMP <=> Fumarate + AMP (R01083, EC 4.3.2.2). Catalysed by adenylosuccinate lyase: purB (GDS87_21290).
(3) AMP <=> ADP. ATP + AMP <=> 2 ADP (R00127, EC 2.7.4.3). Catalysed by adenylate kinase: GDS87_23390.
(4) ADP <=> ATP. ATP + NDP <=> ADP + Nucleoside triphosphate (R00331, EC 2.7.4.6). Catalysed by nucleoside-diphosphate kinase: GDS87_07480.

[Adenine ribonucleotide degradation, AMP => Urate (module M00958, partly present)]
(1) AMP => IMP. Reaction R00181. No gene is listed for this step.
(2) IMP => Inosine. IMP + H2O <=> Inosine + Orthophosphate (R01126, EC 3.1.3.5). Catalysed by 5'-nucleotidase: GDS87_19300.
(3) From the substrate of step 1: AMP => Adenosine. AMP + H2O <=> Adenosine + Orthophosphate (R00183, EC 3.1.3.5). Catalysed by 5'-nucleotidase: GDS87_19300.
(4) Adenosine => Inosine. Adenosine + H2O <=> Inosine + Ammonia (R01560, EC 3.5.4.4). Catalysed by purine-nucleoside/S-methyl-5'-thioadenosine phosphorylase / adenosine deaminase: pgeF (GDS87_07735).
(5) Inosine <=> Hypoxanthine. Inosine + Orthophosphate <=> Hypoxanthine + alpha-D-Ribose 1-phosphate (R01863, EC 2.4.2.1). Catalysed by purine-nucleoside phosphorylase: deoD (GDS87_11485); purine-nucleoside/S-methyl-5'-thioadenosine phosphorylase / adenosine deaminase: pgeF.
(6) Hypoxanthine => Xanthine. Reaction R01768 or R01769. No gene is listed for this step.
(7) Xanthine => Urate. Reaction R02103 or R02107. No gene is listed for this step.

[Guanine ribonucleotide degradation, GMP => Urate (module M00959, partly present)]
(1) GMP => Guanosine. GMP + H2O <=> Guanosine + Orthophosphate (R01227, EC 3.1.3.5). Catalysed by 5'-nucleotidase: GDS87_19300.
(2) Guanosine <=> Guanine. Guanosine + Orthophosphate <=> Guanine + alpha-D-Ribose 1-phosphate (R02147, EC 2.4.2.1). Catalysed by purine-nucleoside phosphorylase: deoD; purine-nucleoside/S-methyl-5'-thioadenosine phosphorylase / adenosine deaminase: pgeF.
(3) Guanine => Xanthine. Guanine + H2O <=> Xanthine + Ammonia (R01676, EC 3.5.4.3). Catalysed by guanine deaminase: guaD (GDS87_06525), GDS87_22415.
(4) Xanthine => Urate. Reaction R02103 or R02107. No gene is listed for this step.

[Further reactions]
Adenine <=> AMP. AMP + Diphosphate <=> Adenine + 5-Phospho-alpha-D-ribose 1-diphosphate (R00190, EC 2.4.2.7). Catalysed by adenine phosphoribosyltransferase: GDS87_16895.
Adenine => Hypoxanthine. Adenine + H2O <=> Hypoxanthine + Ammonia (R01244, EC 3.5.4.2). Catalysed by adenine deaminase: GDS87_21235.
Hypoxanthine => IMP. IMP + Diphosphate <=> Hypoxanthine + 5-Phospho-alpha-D-ribose 1-diphosphate (R01132, EC 2.4.2.8). Catalysed by hypoxanthine phosphoribosyltransferase: hpt (GDS87_00485).
GMP => IMP. IMP + Ammonia + NADP+ <=> GMP + NADPH + H+ (R01134, EC 1.7.1.7). Catalysed by GMP reductase: guaC (GDS87_23890).
Deoxyguanosine => dGMP. ATP + Deoxyguanosine <=> ADP + dGMP (R01967, EC 2.7.1.113). Catalysed by deoxyguanosine kinase: GDS87_00170.
dGMP => Deoxyguanosine. dGMP + H2O <=> Deoxyguanosine + Orthophosphate (R01968, EC 3.1.3.5). Catalysed by 5'-nucleotidase: GDS87_19300.
Deoxyguanosine <=> Guanine. Deoxyguanosine + Orthophosphate <=> Guanine + 2-Deoxy-D-ribose 1-phosphate (R01969, EC 2.4.2.1). Catalysed by purine-nucleoside phosphorylase: deoD.
Guanine => GMP. GMP + Diphosphate <=> Guanine + 5-Phospho-alpha-D-ribose 1-diphosphate (R01229, EC 2.4.2.22, 2.4.2.8). Catalysed by hypoxanthine phosphoribosyltransferase: hpt; xanthine phosphoribosyltransferase: GDS87_01520.
dGMP <=> dGDP. ATP + dGMP <=> ADP + dGDP (R02090, EC 2.7.4.8). Catalysed by guanylate kinase: GDS87_05035.
Uracil => UMP. UMP + Diphosphate <=> Uracil + 5-Phospho-alpha-D-ribose 1-diphosphate (R00966, EC 2.4.2.9). Catalysed by uracil phosphoribosyltransferase: GDS87_02915; pyrimidine operon attenuation protein / uracil phosphoribosyltransferase: pyrR (GDS87_04915).
UMP => Uridine. UMP + H2O <=> Uridine + Orthophosphate (R00963, EC 3.1.3.5). Catalysed by 5'-nucleotidase: GDS87_19300.
Uridine => UMP. ATP + Uridine <=> ADP + UMP (R00964, EC 2.7.1.48). Catalysed by uridine kinase: GDS87_01825, GDS87_16600.
Uridine => UMP. GTP + Uridine <=> GDP + UMP (R00968, EC 2.7.1.48). Catalysed by uridine kinase: GDS87_01825, GDS87_16600.
Uridine <=> Uracil. Uridine + Orthophosphate <=> Uracil + alpha-D-Ribose 1-phosphate (R01876, EC 2.4.2.2). Catalysed by pyrimidine-nucleoside phosphorylase: GDS87_06220.
CMP => Cytidine. CMP + H2O <=> Cytidine + Orthophosphate (R00511, EC 3.1.3.5). Catalysed by 5'-nucleotidase: GDS87_19300.
Cytidine => CMP. ATP + Cytidine <=> ADP + CMP (R00513, EC 2.7.1.48). Catalysed by uridine kinase: GDS87_01825, GDS87_16600.
CMP <=> CDP. ATP + CMP <=> ADP + CDP (R00512, EC 2.7.4.25). Catalysed by CMP/dCMP kinase: GDS87_07415.
Cytidine => CMP. GTP + Cytidine <=> GDP + CMP (R00517, EC 2.7.1.48). Catalysed by uridine kinase: GDS87_01825, GDS87_16600.
Cytidine => Uridine. Cytidine + H2O <=> Uridine + Ammonia (R01878, EC 3.5.4.5). Catalysed by cytidine deaminase: GDS87_08315, GDS87_16080.
Cytidine <=> Cytosine. Cytidine + Orthophosphate <=> Cytosine + alpha-D-Ribose 1-phosphate (R02296, EC 2.4.2.2). Catalysed by pyrimidine-nucleoside phosphorylase: GDS87_06220.
dCMP => dUMP. dCMP + H2O <=> dUMP + Ammonia (R01663, EC 3.5.4.12). Catalysed by dCMP deaminase: GDS87_16505.
dUMP => dUDP. ATP + dUMP <=> ADP + dUDP (R02098, EC 2.7.4.9). Catalysed by dTMP kinase: GDS87_00280.
dUMP => Deoxyuridine. dUMP + H2O <=> Deoxyuridine + Orthophosphate (R02102, EC 3.1.3.5). Catalysed by 5'-nucleotidase: GDS87_19300.
Deoxyuridine => dUMP. ATP + Deoxyuridine <=> ADP + dUMP (R02099, EC 2.7.1.21). Catalysed by thymidine kinase: GDS87_02855.
dCMP => Deoxycytidine. dCMP + H2O <=> Deoxycytidine + Orthophosphate (R01664, EC 3.1.3.5). Catalysed by 5'-nucleotidase: GDS87_19300.
Deoxycytidine => dCMP. ATP + Deoxycytidine <=> ADP + dCMP (R01666, EC 2.7.1.74). Catalysed by deoxyadenosine/deoxycytidine kinase: GDS87_00175.
dCMP <=> dCDP. ATP + dCMP <=> ADP + dCDP (R01665, EC 2.7.4.25). Catalysed by CMP/dCMP kinase: GDS87_07415.
Deoxycytidine => Deoxyuridine. Deoxycytidine + H2O <=> Deoxyuridine + Ammonia (R02485, EC 3.5.4.5). Catalysed by cytidine deaminase: GDS87_08315, GDS87_16080.
dTMP => Thymidine. dTMP + H2O <=> Thymidine + Orthophosphate (R01569, EC 3.1.3.5). Catalysed by 5'-nucleotidase: GDS87_19300.
Thymidine => dTMP. ATP + Thymidine <=> ADP + dTMP (R01567, EC 2.7.1.21). Catalysed by thymidine kinase: GDS87_02855.
Thymidine <=> Thymine. Thymidine + Orthophosphate <=> Thymine + 2-Deoxy-D-ribose 1-phosphate (R01570, EC 2.4.2.2). Catalysed by pyrimidine-nucleoside phosphorylase: GDS87_06220.
dTTP => dTMP. dTTP + H2O <=> dTMP + Diphosphate (R11323, EC 3.6.1.-). Catalysed by nucleoside triphosphate pyrophosphatase: maf (GDS87_17095).
Inosine => Hypoxanthine. Inosine + H2O <=> Hypoxanthine + D-Ribose (R01770, EC 3.2.2.1). Catalysed by purine nucleosidase: GDS87_12380.
Adenosine => Adenine. Adenosine + H2O <=> Adenine + D-Ribose (R01245, EC 3.2.2.1). Catalysed by purine nucleosidase: GDS87_12380.
Adenosine <=> Adenine. Adenosine + Orthophosphate <=> Adenine + alpha-D-Ribose 1-phosphate (R01561, EC 2.4.2.1). Catalysed by purine-nucleoside phosphorylase: deoD; purine-nucleoside/S-methyl-5'-thioadenosine phosphorylase / adenosine deaminase: pgeF.
Xanthine => Xanthosine 5'-phosphate. Xanthosine 5'-phosphate + Diphosphate <=> Xanthine + 5-Phospho-alpha-D-ribose 1-diphosphate (R02142, EC 2.4.2.22, 2.4.2.8). Catalysed by hypoxanthine phosphoribosyltransferase: hpt; xanthine phosphoribosyltransferase: GDS87_01520.
Xanthosine 5'-phosphate => Xanthosine. Xanthosine 5'-phosphate + H2O <=> Xanthosine + Orthophosphate (R02719, EC 3.1.3.5). Catalysed by 5'-nucleotidase: GDS87_19300.
Xanthosine => Xanthine. Xanthosine + H2O <=> Xanthine + D-Ribose (R02143, EC 3.2.2.1). Catalysed by purine nucleosidase: GDS87_12380.
Xanthosine <=> Xanthine. Xanthosine + Orthophosphate <=> Xanthine + alpha-D-Ribose 1-phosphate (R02297, EC 2.4.2.1). Catalysed by purine-nucleoside phosphorylase: deoD.
UTP => UMP. UTP + H2O <=> UMP + Diphosphate (R00662, EC 3.6.1.-). Catalysed by nucleoside triphosphate pyrophosphatase: maf.
CTP => CMP. CTP + H2O <=> CMP + Diphosphate (R00515, EC 3.6.1.-). Catalysed by nucleoside triphosphate pyrophosphatase: maf.
Guanosine => Guanine. Guanosine + H2O <=> Guanine + D-Ribose (R01677, EC 3.2.2.1). Catalysed by purine nucleosidase: GDS87_12380.
XTP => Xanthosine 5'-phosphate. XTP + H2O <=> Xanthosine 5'-phosphate + Diphosphate (R02720, EC 3.6.1.66). Catalysed by XTP/dITP diphosphohydrolase: GDS87_17565.
dIDP <=> dITP. ATP + dIDP <=> ADP + dITP (R03530, EC 2.7.4.6). Catalysed by nucleoside-diphosphate kinase: GDS87_07480.
dITP => 2'-Deoxyinosine 5'-phosphate. dITP + H2O <=> 2'-Deoxyinosine 5'-phosphate + Diphosphate (R03531, EC 3.6.1.66). Catalysed by XTP/dITP diphosphohydrolase: GDS87_17565.
2'-Deoxyinosine 5'-phosphate => Deoxyinosine. 2'-Deoxyinosine 5'-phosphate + H2O <=> Deoxyinosine + Orthophosphate (R12958, EC 3.1.3.5). Catalysed by 5'-nucleotidase: GDS87_19300.
Deoxyinosine <=> Hypoxanthine. Deoxyinosine + Orthophosphate <=> Hypoxanthine + 2-Deoxy-D-ribose 1-phosphate (R02748, EC 2.4.2.1). Catalysed by purine-nucleoside phosphorylase: deoD.
XTP => XDP. XTP + H2O <=> XDP + Orthophosphate (R12589, EC 3.6.1.73). Catalysed by inosine/xanthosine triphosphatase: GDS87_18270.
ITP => IDP. ITP + H2O <=> IDP + Orthophosphate (R00719, EC 3.6.1.73). Catalysed by inosine/xanthosine triphosphatase: GDS87_18270.
IDP <=> ITP. ATP + IDP <=> ADP + ITP (R00722, EC 2.7.4.6). Catalysed by nucleoside-diphosphate kinase: GDS87_07480.
dAMP <=> dADP. ATP + dAMP <=> ADP + dADP (R01547, EC 2.7.4.3). Catalysed by adenylate kinase: GDS87_23390.
dAMP => Deoxyadenosine. dAMP + H2O <=> Deoxyadenosine + Orthophosphate (R02088, EC 3.1.3.5). Catalysed by 5'-nucleotidase: GDS87_19300.
Deoxyadenosine => dAMP. ATP + Deoxyadenosine <=> ADP + dAMP (R02089, EC 2.7.1.76). Catalysed by deoxyadenosine/deoxycytidine kinase: GDS87_00175.
Deoxyadenosine <=> Adenine. Deoxyadenosine + Orthophosphate <=> Adenine + 2-Deoxy-D-ribose 1-phosphate (R02557, EC 2.4.2.1). Catalysed by purine-nucleoside phosphorylase: deoD.

[Modules complete in this genome]
Adenine ribonucleotide biosynthesis, IMP => ADP,ATP (M00049)
Guanine ribonucleotide biosynthesis, IMP => GDP,GTP (M00050)
Pyrimidine ribonucleotide biosynthesis, UMP => UDP/UTP,CDP/CTP (M00052)
Deoxyribonucleotide biosynthesis, ADP/GDP/CDP/UDP => dATP/dGTP/dCTP/dUTP (M00053)
Pyrimidine deoxyribonucleotide biosynthesis, UDP => dTTP (M00938)
